AAA041L13 (celawson87/reverseEcology): Propanoate metabolism
Organism: an organism or community that the file does not name
3 reactions and 2 genes.
The model file names no subsystems; reactions are grouped by the subsystem or pathway that their identifiers have in BiGG, VMH, KEGG or MetaCyc, so a group may be only a fragment of its pathway.

- CoA + Propionyladenylate → AMP + Propionyl-CoA in the cytosol. Propinol adenylate:CoA ligase (AMP-forming) (EC 6.2.1.1, 6.2.1.17), encoded by AAA041L13_CDS_2573 or AAA041L13_CDS_2433.
- ATP + CoA + Propionate ⇌ ADP + Phosphate + Propionyl-CoA in the cytosol. Propanoate:CoA ligase (ADP-forming) (EC 6.2.1.13), encoded by unknown gene and (AAA041L13_CDS_2573 or AAA041L13_CDS_2433).
- PPi + Propionyladenylate → ATP + H+ + Propionate in the cytosol. Propanoate:CoA ligase (AMP-forming) (EC 6.2.1.1, 6.2.1.17), encoded by AAA041L13_CDS_2573 or AAA041L13_CDS_2433.

Genes: AAA041L13_CDS_2573, AAA041L13_CDS_2433